One subsystem of Generated by homology with MetaCyc database (JunGeng/Microbiota-D3), a genome-scale metabolic model of Bacteroides ovatus: 4 reactions and 5 genes.

1. L-rhamnose mutarotase, EC 5.1.3.32
   alpha-L-rhamnopyranose -> beta-L-rhamnopyranose  (system)
   Genes: rhaM

2. L-rhamnose isomerase, EC 5.3.1.14
   beta-L-rhamnopyranose <-> keto-L-rhamnulose  (system)
   Genes: Bovatus_RS18965

3. rhamnulokinase, EC 2.7.1.5
   ATP + CPD-16567 -> ADP + H+ + L-rhamnulose 1-phosphate  (system)
   Genes: rhaB or Bovatus_RS06270

4. rhamnulose-1-phosphate aldolase;L-rhamnulose 1-phosphate aldolase, EC 4.1.2.19
   L-rhamnulose 1-phosphate <-> glycerone phosphate + (S)-lactaldehyde  (system)
   Genes: rhaD

Genes: rhaM, rhaD, rhaB, Bovatus_RS06270, Bovatus_RS18965

Subsystem: L-rhamnose degradation I